Organism: Bos taurus
Category: Metabolite Pathway / Metabolic
Propagated by homology from SMP0025839

## Description
A triglyceride (TG, triacylglycerol, TAG, or triacylglyceride) is an ester derived from glycerol and three fatty acids. Triglycerides are the main constituents of body fat in humans and other animals, as well as vegetable fat. They are also present in the blood to enable the bidirectional transference of adipose fat and blood glucose from the liver, and are a major component of human skin oils. (Wikipedia) De novo biosynthesis of triglycerides is also known as the phosphatidic acid pathway, and it is mainly associated with the liver and adipose tissue. All membrane-localized enzymes are coloured dark green in the image. First, dihydroxyacetone phosphate (or glycerone phosphate) from glycolysis is used by the cytosolic enzyme glycerol-3-phosphate dehydrogenase [NAD(+)] to synthesize sn-glycerol 3-phosphate. Second, the mitochondrial outer membrane enzyme glycerol-3-phosphate acyltransferase esterifies an acyl-group to the sn-1 position of sn-glycerol 3-phosphate to form 1-acyl-sn-glycerol 3-phosphate (lysophosphatidic acid or LPA). The next three steps are localized to the endoplasmic reticulum membrane. The enzyme 1-acyl-sn-glycerol-3-phosphate acyltransferase converts LPA into phosphatidic acid (1,2-diacyl-sn-glycerol 3-phosphate) by esterifying an acyl-group to the sn-2 position of the glycerol backbone. Next, magnesium-dependent phosphatidate phosphatase catalyzes the conversion of phosphatidic acid into diacylglycerol. Last, the enzyme diacylglycerol O-acyltransferase synthesizes triacylglycerol from diacylglycerol and a fatty acyl-CoA.

## Reactions among these elements
1. Dihydroxyacetone phosphate + NADH => Glycerol 3-phosphate + NAD; catalysed by Glycerol-3-phosphate dehydrogenase [NAD(+)], cytoplasmic (GPD1)
2. Stearidonoyl-CoA + Glycerol 3-phosphate => Coenzyme A + LysoPA(18:4(6Z,9Z,12Z,15Z)/0:0); catalysed by Glycerol-3-phosphate acyltransferase (GNPAT)
3. LysoPA(18:4(6Z,9Z,12Z,15Z)/0:0) + Nervonoyl-CoA => Coenzyme A + PA(18:4(6Z,9Z,12Z,15Z)/24:1(15Z)); catalysed by 1-Acyl-sn-glycerol-3-phosphate acyltransferase (AGPAT1)
4. PA(18:4(6Z,9Z,12Z,15Z)/24:1(15Z)) + Water => DG(18:4(6Z,9Z,12Z,15Z)/24:1(15Z)/0:0) + Phosphate; catalysed by Phosphatidate phosphatase
5. DG(18:4(6Z,9Z,12Z,15Z)/24:1(15Z)/0:0) + Eicosatetraenoyl-CoA => TG(18:4(6Z,9Z,12Z,15Z)/24:1(15Z)/20:4(8Z,11Z,14Z,17Z)) + Coenzyme A; catalysed by Diacylglycerol O-acyltransferase

## Proteins
Glycerol-3-phosphate dehydrogenase [NAD(+)], cytoplasmic (GPD1, Q5EA88)

## Metabolites
Coenzyme A; DG(18:4(6Z,9Z,12Z,15Z)/24:1(15Z)/0:0); Dihydroxyacetone phosphate; Eicosatetraenoyl-CoA; Glycerol 3-phosphate; Hydrogen Ion; LysoPA(18:4(6Z,9Z,12Z,15Z)/0:0); NAD; NADH; Nervonoyl-CoA; PA(18:4(6Z,9Z,12Z,15Z)/24:1(15Z)); Phosphate; Stearidonoyl-CoA; TG(18:4(6Z,9Z,12Z,15Z)/24:1(15Z)/20:4(8Z,11Z,14Z,17Z)); Water

## References
PMID 16305752, PMID 16276094, PMID 11860120, PMID 19393038, PMID 11827942, PMID 12077321

Pathway: De Novo Triacylglycerol Biosynthesis TG(18:4(6Z,9Z,12Z,15Z)/24:1(15Z)/20:4(8Z,11Z,14Z,17Z)) (SMP0158002, PW159671)